One subsystem of E. coli iJR904 (bioasp/meneco-pp), a genome-scale metabolic model of an organism or community that the file does not name: 31 reactions.
The model file names no subsystems; reactions are grouped by the subsystem or pathway that their identifiers have in BiGG, VMH, KEGG or MetaCyc, so a group may be only a fragment of its pathway.

reaction | equation | compartment | EC | gene rule | PMID
Gamma-butyrobetainyl-CoA: carnitine CoA transferase | Gamma-butyrobetainyl-CoA + L-Carnitine <-> Gamma-butyrobetaine + L-Carnitinyl-CoA | cytosol | 2.8.3.21 | - | -
Carnitine-CoA racemase | L-Carnitinyl-CoA <-> D-carnitinyl-CoA | cytosol | 5.1.1 | - | -
Carnityl-CoA dehydratse | L-Carnitinyl-CoA <-> H2O + Crotonobetainyl-CoA | cytosol | 4.2.1.149 | - | -
Carnitine-CoA Ligase | ATP C10H12N5O13P3 + Coenzyme A + L-Carnitine -> ADP C10H12N5O10P2 + L-Carnitinyl-CoA + Phosphate | cytosol | - | - | -
Crotonobetaine-CoA Ligase | ATP C10H12N5O13P3 + Coenzyme A + Crotonobetaine -> ADP C10H12N5O10P2 + Phosphate + Crotonobetainyl-CoA | cytosol | - | - | -
Cytochrome oxidase bd (ubiquinol-8: 2 protons) (periplasm) | 2 H+ [cytosol] + 0.5 O2 [cytosol] + Ubiquinol-8 [cytosol] -> H2O [cytosol] + Ubiquinone-8 [cytosol] + 2 H+ [periplasm] | several | - | - | -
Cytochrome oxidase bo3 (ubiquinol-8: 4 protons) (periplasm) | 4 H+ [cytosol] + 0.5 O2 [cytosol] + Ubiquinol-8 [cytosol] -> H2O [cytosol] + Ubiquinone-8 [cytosol] + 4 H+ [periplasm] | several | - | - | -
Glycerol-3-phosphate dehydrogenase (ubiquinone-8) | Glycerol 3-phosphate + Ubiquinone-8 -> Dihydroxyacetone phosphate + Ubiquinol-8 | cytosol | - | - | -
Glucose dehydrogenase (ubiquinone-8 as acceptor) (periplasm) | glc-D [periplasm] + H2O [periplasm] + Ubiquinone-8 [cytosol] -> D-Gluconate [periplasm] + Ubiquinol-8 [cytosol] + H+ [periplasm] | several | - | - | -
D-lactate dehydrogenase | lac-D + Ubiquinone-8 -> Pyruvate + Ubiquinol-8 | cytosol | - | - | -
L-Lactate dehydrogenase (ubiquinone) | lac-L + Ubiquinone-8 -> Pyruvate + Ubiquinol-8 | cytosol | 1.1.2.3 | - | -
NADH dehydrogenase (ubiquinone-8 & 3 protons) (periplasm) | 4 H+ [cytosol] + Nicotinamide adenine dinucleotide - reduced [cytosol] + Ubiquinone-8 [cytosol] -> Nicotinamide adenine dinucleotide [cytosol] + Ubiquinol-8 [cytosol] + 3 H+ [periplasm] | several | 1.6.5.3 | - | -
NADH dehydrogenase (ubiquinone-8 ) | H+ + Nicotinamide adenine dinucleotide - reduced + Ubiquinone-8 -> Nicotinamide adenine dinucleotide + Ubiquinol-8 | cytosol | - | - | -
NADPH Quinone Reductase (Ubiquinone-8) | H+ + Nicotinamide adenine dinucleotide phosphate - reduced + Ubiquinone-8 -> Nicotinamide adenine dinucleotide phosphate + Ubiquinol-8 | cytosol | - | - | -
NAD transhydrogenase | Nicotinamide adenine dinucleotide + Nicotinamide adenine dinucleotide phosphate - reduced -> Nicotinamide adenine dinucleotide phosphate + Nicotinamide adenine dinucleotide - reduced | cytosol | 1.6.1.1, 1.6.1.2, 1.6.1.3 | - | -
Nitrate reductase (Ubiquinol-8) (periplasm) | 2 H+ [cytosol] + Nitrate [cytosol] + Ubiquinol-8 [cytosol] -> Nitrite [cytosol] + H2O [cytosol] + Ubiquinone-8 [cytosol] + 2 H+ [periplasm] | several | - | - | -
Quinol monooxygenase (Ubiquinol-8) | 2 O2 + Ubiquinol-8 -> 2 H+ + 2 Superoxide anion + Ubiquinone-8 | cytosol | - | - | -
Thioredoxin reductase (NADPH) | H+ + Nicotinamide adenine dinucleotide phosphate - reduced + Oxidized thioredoxin -> Nicotinamide adenine dinucleotide phosphate + Reduced thioredoxin | cytosol | 1.6.4.5, 1.8.1.9 | - | -
Cytochrome oxidase bd (menaquinol-8: 2 protons) (periplasm) | 2 H+ [cytosol] + Menaquinol 8 [cytosol] + 0.5 O2 [cytosol] -> Menaquinone 8 [cytosol] + H2O [cytosol] + 2 H+ [periplasm] | several | - | - | -
Glycerol-3-phosphate dehydrogenase (menaquinone-8) | Glycerol 3-phosphate + Menaquinone 8 -> Menaquinol 8 + Dihydroxyacetone phosphate | cytosol | - | - | -
Dimethyl sulfoxide reductase (Menaquinol 8) | Dimethyl sulfoxide + Menaquinol 8 -> Dimethyl sulfide + Menaquinone 8 + H2O | cytosol | - | - | -
Hydrogenase (menaquinone8: 2 protons) (periplasm) | Hydrogen [cytosol] + 2 H+ [cytosol] + Menaquinone 8 [cytosol] -> Menaquinol 8 [cytosol] + 2 H+ [periplasm] | several | - | - | -
Dimethyl sulfoxide reductase (Menaquinol 8) (periplasm) | Dimethyl sulfoxide [periplasm] + Menaquinol 8 [cytosol] -> Dimethyl sulfide [periplasm] + Menaquinone 8 [cytosol] + H2O [periplasm] | several | - | - | -
L-Lactate dehydrogenase (menaquinone) | lac-L + Menaquinone 8 -> Pyruvate + Menaquinol 8 | cytosol | 1.1.2.3 | - | -
Quinol monooxygenase (menaquinol 8) | Menaquinol 8 + 2 O2 -> 2 H+ + Menaquinone 8 + 2 Superoxide anion | cytosol | - | - | -
NADH dehydrogenase (menaquinone-8 & 3 protons) (periplasm) | 4 H+ [cytosol] + Menaquinone 8 [cytosol] + Nicotinamide adenine dinucleotide - reduced [cytosol] -> Menaquinol 8 [cytosol] + Nicotinamide adenine dinucleotide [cytosol] + 3 H+ [periplasm] | several | 1.6.5.3 | - | -
Trimethylamine N-oxide reductase (menaquinol 8) (periplasm) | H+ [periplasm] + Menaquinol 8 [cytosol] + Trimethylamine N-oxide [periplasm] -> Menaquinone 8 [cytosol] + Trimethylamine [periplasm] + H2O [periplasm] | several | - | - | -
NADH dehydrogenase (demethylmenaquinone-8 & 3 protons) (periplasm) | 2-Demethylmenaquinone 8 [cytosol] + 4 H+ [cytosol] + Nicotinamide adenine dinucleotide - reduced [cytosol] -> 2-Demethylmenaquinol 8 [cytosol] + Nicotinamide adenine dinucleotide [cytosol] + 3 H+ [periplasm] | several | 1.6.5.3 | - | -
Trimethylamine N-oxide reductase (demethylmenaquinol 8) | 2-Demethylmenaquinol 8 + H+ + Trimethylamine N-oxide -> H2O + Trimethylamine + 2-Demethylmenaquinone 8 | cytosol | - | - | -
NADPH Quinone Reductase (2-Demethylmenaquinone-8) | 2-Demethylmenaquinone 8 + H+ + Nicotinamide adenine dinucleotide phosphate - reduced -> 2-Demethylmenaquinol 8 + Nicotinamide adenine dinucleotide phosphate | cytosol | - | - | -
Trimethylamine N-oxide reductase (demethylmenaquinol 8) (periplasm) | 2-Demethylmenaquinol 8 [cytosol] + H+ [periplasm] + Trimethylamine N-oxide [periplasm] -> Trimethylamine [periplasm] + 2-Demethylmenaquinone 8 [cytosol] + H2O [periplasm] | several | - | - | -

Subsystem: Oxidative Phosphorylation